A KEGG organism pathway
Organism: Corynebacterium sp. sy039 (Prokaryotes > Bacteria > Actinomycetota > Corynebacterium)
Derived from the reference map by orthology, which does not show that the pathway is active here.

Reaction sequence 1
1. L-Aspartate => 4-Phospho-L-aspartate. ATP + L-Aspartate <=> ADP + 4-Phospho-L-aspartate (R00480, EC 2.7.2.4). Catalysed by aspartate kinase: FQV43_09660.
2. 4-Phospho-L-aspartate => L-Aspartate 4-semialdehyde. L-Aspartate 4-semialdehyde + Orthophosphate + NADP+ <=> 4-Phospho-L-aspartate + NADPH + H+ (R02291, EC 1.2.1.11). Catalysed by aspartate-semialdehyde dehydrogenase: FQV43_09655.
3. L-Aspartate 4-semialdehyde => (2S,4S)-4-Hydroxy-2,3,4,5-tetrahydrodipicolinate. L-Aspartate 4-semialdehyde + Pyruvate <=> (2S,4S)-4-Hydroxy-2,3,4,5-tetrahydrodipicolinate + H2O (R10147, EC 4.3.3.7). Catalysed by 4-hydroxy-tetrahydrodipicolinate synthase: dapA (FQV43_06165).
4. (2S,4S)-4-Hydroxy-2,3,4,5-tetrahydrodipicolinate => 2,3,4,5-Tetrahydrodipicolinate. 2,3,4,5-Tetrahydrodipicolinate + NAD+ + H2O <=> (2S,4S)-4-Hydroxy-2,3,4,5-tetrahydrodipicolinate + NADH + H+ (R04198, EC 1.17.1.8). Catalysed by 4-hydroxy-tetrahydrodipicolinate reductase: FQV43_06175. Alternatively: 2,3,4,5-Tetrahydrodipicolinate + NADP+ + H2O <=> (2S,4S)-4-Hydroxy-2,3,4,5-tetrahydrodipicolinate + NADPH + H+ (R04199, EC 1.17.1.8). Catalysed by 4-hydroxy-tetrahydrodipicolinate reductase: FQV43_06175.
5. 2,3,4,5-Tetrahydrodipicolinate => N-Succinyl-2-L-amino-6-oxoheptanedioate. Succinyl-CoA + 2,3,4,5-Tetrahydrodipicolinate + H2O <=> CoA + N-Succinyl-2-L-amino-6-oxoheptanedioate (R04365, EC 2.3.1.117). Catalysed by 2,3,4,5-tetrahydropyridine-2,6-dicarboxylate N-succinyltransferase: dapD (FQV43_03480).
6. N-Succinyl-2-L-amino-6-oxoheptanedioate <=> N-Succinyl-LL-2,6-diaminoheptanedioate. N-Succinyl-LL-2,6-diaminoheptanedioate + 2-Oxoglutarate <=> N-Succinyl-2-L-amino-6-oxoheptanedioate + L-Glutamate (R04475, EC 2.6.1.17). Catalysed by acetylornithine/N-succinyldiaminopimelate aminotransferase: FQV43_04695.
7. N-Succinyl-LL-2,6-diaminoheptanedioate => LL-2,6-Diaminoheptanedioate. N-Succinyl-LL-2,6-diaminoheptanedioate + H2O <=> Succinate + LL-2,6-Diaminoheptanedioate (R02734, EC 3.5.1.18). Catalysed by succinyl-diaminopimelate desuccinylase: FQV43_03490.
8. LL-2,6-Diaminoheptanedioate <=> meso-2,6-Diaminoheptanedioate (R02735, EC 5.1.1.7). Catalysed by diaminopimelate epimerase: FQV43_06035.
9. meso-2,6-Diaminoheptanedioate => L-Lysine. meso-2,6-Diaminoheptanedioate <=> L-Lysine + CO2 (R00451, EC 4.1.1.20). Catalysed by diaminopimelate decarboxylase: lysA (FQV43_03730).

Further reactions
- meso-2,6-Diaminoheptanedioate => UDP-N-acetylmuramoyl-L-alanyl-gamma-D-glutamyl-meso-2,6-diaminopimelate. ATP + UDP-N-acetylmuramoyl-L-alanyl-D-glutamate + meso-2,6-Diaminoheptanedioate <=> ADP + Orthophosphate + UDP-N-acetylmuramoyl-L-alanyl-gamma-D-glutamyl-meso-2,6-diaminopimelate (R02788, EC 6.3.2.13). Catalysed by UDP-N-acetylmuramoyl-L-alanyl-D-glutamate--2,6-diaminopimelate ligase: FQV43_06915.
- UDP-N-acetylmuramoyl-L-alanyl-gamma-D-glutamyl-meso-2,6-diaminopimelate => UDP-N-acetylmuramoyl-L-alanyl-D-glutamyl-6-carboxy-L-lysyl-D-alanyl-D-alanine. ATP + UDP-N-acetylmuramoyl-L-alanyl-gamma-D-glutamyl-meso-2,6-diaminopimelate + D-Alanyl-D-alanine <=> ADP + Orthophosphate + UDP-N-acetylmuramoyl-L-alanyl-D-glutamyl-6-carboxy-L-lysyl-D-alanyl-D-alanine (R04617, EC 6.3.2.10). Catalysed by UDP-N-acetylmuramoyl-tripeptide--D-alanyl-D-alanine ligase: FQV43_06910.
- L-Homoserine <=> L-Aspartate 4-semialdehyde. L-Homoserine + NAD+ <=> L-Aspartate 4-semialdehyde + NADH + H+ (R01773, EC 1.1.1.3). Catalysed by homoserine dehydrogenase: FQV43_03735.
- L-Homoserine <=> L-Aspartate 4-semialdehyde. L-Homoserine + NADP+ <=> L-Aspartate 4-semialdehyde + NADPH + H+ (R01775, EC 1.1.1.3). Catalysed by homoserine dehydrogenase: FQV43_03735.

Name of this pathway: Lysine biosynthesis - Corynebacterium sp. sy039
KEGG pathway cory00300
Class: Metabolism > Amino acid metabolism

Modules complete in this genome
- Lysine biosynthesis, succinyl-DAP pathway, aspartate => lysine (M00016)
